One subsystem of GCF_019131515.1 (pascalaldo/bigg_models_data), a genome-scale metabolic model of an organism or community that the file does not name: 18 reactions and 24 genes.
The model file names no subsystems; reactions are grouped by the subsystem or pathway that their identifiers have in BiGG, VMH, KEGG or MetaCyc, so a group may be only a fragment of its pathway.

1. 3-deoxy-D-arabino-heptulosonate 7-phosphate synthetase, EC 2.5.1.54
   D-Erythrose 4-phosphate + H2O + Phosphoenolpyruvate -> 2-Dehydro-3-deoxy-D-arabino-heptonate 7-phosphate + Phosphate  (cytosol)
   Genes: CLOINNGCF_019131515_10880

2. 3-dehydroquinate synthase, EC 4.2.3.4
   2-Dehydro-3-deoxy-D-arabino-heptonate 7-phosphate -> 3-Dehydroquinate + Phosphate  (cytosol)
   Genes: CLOINNGCF_019131515_15410

3. 3-dehydroquinate dehydratase, irreversible, EC 4.2.1.10
   3-Dehydroquinate -> 3-Dehydroshikimate + H2O  (cytosol)
   Genes: CLOINNGCF_019131515_00055 or CLOINNGCF_019131515_08540 or CLOINNGCF_019131515_10920 or CLOINNGCF_019131515_13485

4. Shikimate dehydrogenase, EC 1.1.1.25, 1.1.1.282
   3-Dehydroshikimate + H+ + NADPH <-> NADP+ + Shikimate  (cytosol)
   Genes: CLOINNGCF_019131515_10885 or CLOINNGCF_019131515_10900

5. Phenylalanine transaminase, EC 2.6.1.1, 2.6.1.5, 2.6.1.57, 2.6.1.9
   2-Oxoglutarate + L-Phenylalanine <-> L-Glutamate + Phenylpyruvate  (cytosol)
   Genes: CLOINNGCF_019131515_01645 or CLOINNGCF_019131515_01655 or CLOINNGCF_019131515_20610 or CLOINNGCF_019131515_22695

6. Tyrosine transaminase, EC 2.6.1.1, 2.6.1.5, 2.6.1.57, 2.6.1.9
   2-Oxoglutarate + L-Tyrosine <-> 3-(4-Hydroxyphenyl)pyruvate + L-Glutamate  (cytosol)
   Genes: CLOINNGCF_019131515_01645 or CLOINNGCF_019131515_01655 or CLOINNGCF_019131515_20610 or CLOINNGCF_019131515_22695

7. 3-phosphoshikimate 1-carboxyvinyltransferase, EC 2.5.1.19
   Phosphoenolpyruvate + Shikimate 5-phosphate <-> 5-O-(1-Carboxyvinyl)-3-phosphoshikimate + Phosphate  (cytosol)
   Genes: CLOINNGCF_019131515_15425

8. Chorismate synthase, EC 4.2.3.5
   5-O-(1-Carboxyvinyl)-3-phosphoshikimate -> Chorismate + Phosphate  (cytosol)
   Genes: CLOINNGCF_019131515_15415

9. Anthranilate synthase, EC 4.1.3.27
   Chorismate + L-Glutamine -> Anthranilate + L-Glutamate + H+ + Pyruvate  (cytosol)
   Genes: CLOINNGCF_019131515_03190 or (CLOINNGCF_019131515_03185 and CLOINNGCF_019131515_03190)

10. Anthranilate phosphoribosyltransferase, EC 2.4.2.18
   Anthranilate + 5-Phospho-alpha-D-ribose 1-diphosphate -> Diphosphate + N-(5-Phospho-D-ribosyl)anthranilate  (cytosol)
   Genes: CLOINNGCF_019131515_03190 or CLOINNGCF_019131515_03195

11. Phosphoribosylanthranilate isomerase (irreversible), EC 5.3.1.24
   N-(5-Phospho-D-ribosyl)anthranilate -> 1-(2-Carboxyphenylamino)-1-deoxy-D-ribulose 5-phosphate  (cytosol)
   Genes: CLOINNGCF_019131515_03205

12. Indole-3-glycerol-phosphate synthase, EC 4.1.1.48
   1-(2-Carboxyphenylamino)-1-deoxy-D-ribulose 5-phosphate + H+ -> C'-(3-Indolyl)-glycerol 3-phosphate + CO2 + H2O  (cytosol)
   Genes: CLOINNGCF_019131515_03200

13. Tryptophan synthase (indoleglycerol phosphate), EC 4.2.1.20
   C'-(3-Indolyl)-glycerol 3-phosphate + L-Serine -> Glyceraldehyde 3-phosphate + H2O + L-Tryptophan  (cytosol)
   Genes: CLOINNGCF_019131515_03210 or (CLOINNGCF_019131515_03210 and CLOINNGCF_019131515_03215)

14. Tryptophan synthase (indoleglycerol phosphate), EC 4.1.2.8, 4.2.1.20
   C'-(3-Indolyl)-glycerol 3-phosphate -> Glyceraldehyde 3-phosphate + Indole  (cytosol)
   Genes: CLOINNGCF_019131515_03210 or CLOINNGCF_019131515_03215

15. Tryptophan synthase (indole), EC 4.2.1.122, 4.2.1.20
   Indole + L-Serine -> H2O + L-Tryptophan  (cytosol)
   Genes: CLOINNGCF_019131515_03210

16. Chorismate mutase, EC 5.4.99.5
   Chorismate -> Prephenate  (cytosol)
   Genes: CLOINNGCF_019131515_10880 or CLOINNGCF_019131515_15405 or CLOINNGCF_019131515_17580

17. Prephenate dehydrogenase, EC 1.3.1.12
   NAD+ + Prephenate -> 3-(4-Hydroxyphenyl)pyruvate + CO2 + NADH  (cytosol)
   Genes: CLOINNGCF_019131515_15430

18. Prephenate dehydratase, EC 4.2.1.51, 4.2.1.91
   H+ + Prephenate -> CO2 + H2O + Phenylpyruvate  (cytosol)
   Genes: CLOINNGCF_019131515_15405

Genes: CLOINNGCF_019131515_03190, CLOINNGCF_019131515_03195, CLOINNGCF_019131515_03185, CLOINNGCF_019131515_10880, CLOINNGCF_019131515_15405, CLOINNGCF_019131515_17580, CLOINNGCF_019131515_15415, CLOINNGCF_019131515_15410, CLOINNGCF_019131515_00055, CLOINNGCF_019131515_08540, CLOINNGCF_019131515_10920, CLOINNGCF_019131515_13485, CLOINNGCF_019131515_03200, CLOINNGCF_019131515_01645, CLOINNGCF_019131515_01655, CLOINNGCF_019131515_20610, CLOINNGCF_019131515_22695, CLOINNGCF_019131515_15430, CLOINNGCF_019131515_03205, CLOINNGCF_019131515_15425, CLOINNGCF_019131515_10885, CLOINNGCF_019131515_10900, CLOINNGCF_019131515_03210, CLOINNGCF_019131515_03215

Subsystem: Tyrosine, Tryptophan, and Phenylalanine Metabolism